Water-water cycle in an organism or community that the file does not name
Subsystem of Model Exported from COBRA Toolbox (emilpaulitz/PCM), a genome-scale metabolic model of an organism or community that the file does not name. It holds 7 reactions and 47 genes.

reaction | equation | compartment | EC | gene rule | PMID
R00275: superoxide:superoxide oxidoreductase | 2 H+, proton + 2 Superoxide ⇌ O2, oxygen + Hydrogen peroxide | chloroplast | 1.15.1.1 | LOC115700608 or LOC115721697 | -
O2redPSI_h: Mehler reaction, oxygen reduction from PSI | O2, oxygen + Reduced ferredoxin → Oxidized ferredoxin + Superoxide | chloroplast | 1.97.1.12 | (psaB_photosystem_I_P700_apoprotein_A2 and psaA_photosystem_I_P700_apoprotein_A1 and psaI_photosystem_I_subunit_VIII and psaJ_photosystem_I_subunit_IX and psaC_photosystem_I_subunit_VII and lcl_NC_044376.1_prot_XP_030507570.1_1938 and At1g08380 and lcl_NC_044378.1_prot_XP_030481388.1_1744 and At1g31330 and lcl_NC_044371.1_prot_XP_030491785.1_4679 and At1g55670 and At2g20260 and At2g46820 and At4g12800 and At5g64040) or (psaB_photosystem_I_P700_apoprotein_A2 and psaA_photosystem_I_P700_apoprotein_A1 and psaI_photosystem_I_subunit_VIII and psaJ_photosystem_I_subunit_IX and psaC_photosystem_I_subunit_VII and lcl_NC_044376.1_prot_XP_030507570.1_1938 and At1g08380 and lcl_NC_044378.1_prot_XP_030481388.1_1744 and At1g31330 and At1g55670 and At2g20260 and At2g46820 and lcl_NC_044371.1_prot_XP_030491785.1_4679 and At4g12800 and At5g64040) or (psaB_photosystem_I_P700_apoprotein_A2 and psaA_photosystem_I_P700_apoprotein_A1 and psaI_photosystem_I_subunit_VIII and psaJ_photosystem_I_subunit_IX and psaC_photosystem_I_subunit_VII and lcl_NC_044376.1_prot_XP_030507570.1_1938 and At1g08380 and lcl_NC_044378.1_prot_XP_030481388.1_1744 and At1g31330 and lcl_NC_044371.1_prot_XP_030491785.1_4679 and At1g55670 and At2g46820 and At4g12800 and At4g28750 and At5g64040) or (psaB_photosystem_I_P700_apoprotein_A2 and psaA_photosystem_I_P700_apoprotein_A1 and psaI_photosystem_I_subunit_VIII and psaJ_photosystem_I_subunit_IX and psaC_photosystem_I_subunit_VII and At1g08380 and lcl_NC_044378.1_prot_XP_030481388.1_1744 and At1g31330 and lcl_NC_044371.1_prot_XP_030491785.1_4679 and At1g55670 and At2g20260 and At2g46820 and lcl_NC_044376.1_prot_XP_030507570.1_1938 and At4g12800 and At5g64040) or (psaB_photosystem_I_P700_apoprotein_A2 and psaA_photosystem_I_P700_apoprotein_A1 and psaI_photosystem_I_subunit_VIII and psaJ_photosystem_I_subunit_IX and psaC_photosystem_I_subunit_VII and lcl_NC_044376.1_prot_XP_030507570.1_1938 and At1g08380 and lcl_NC_044378.1_prot_XP_030481388.1_1744 and At1g31330 and At1g55670 and At2g46820 and lcl_NC_044371.1_prot_XP_030491785.1_4679 and At4g12800 and At4g28750 and At5g64040) or (psaB_photosystem_I_P700_apoprotein_A2 and psaA_photosystem_I_P700_apoprotein_A1 and psaI_photosystem_I_subunit_VIII and psaJ_photosystem_I_subunit_IX and psaC_photosystem_I_subunit_VII and At1g08380 and lcl_NC_044378.1_prot_XP_030481388.1_1744 and At1g31330 and At1g55670 and At2g20260 and At2g46820 and lcl_NC_044371.1_prot_XP_030491785.1_4679 and lcl_NC_044376.1_prot_XP_030507570.1_1938 and At4g12800 and At5g64040) or (psaB_photosystem_I_P700_apoprotein_A2 and psaA_photosystem_I_P700_apoprotein_A1 and psaI_photosystem_I_subunit_VIII and psaJ_photosystem_I_subunit_IX and psaC_photosystem_I_subunit_VII and At1g08380 and lcl_NC_044378.1_prot_XP_030481388.1_1744 and At1g31330 and lcl_NC_044371.1_prot_XP_030491785.1_4679 and At1g55670 and At2g46820 and lcl_NC_044376.1_prot_XP_030507570.1_1938 and At4g12800 and At4g28750 and At5g64040) or (psaB_photosystem_I_P700_apoprotein_A2 and psaA_photosystem_I_P700_apoprotein_A1 and psaI_photosystem_I_subunit_VIII and psaJ_photosystem_I_subunit_IX and psaC_photosystem_I_subunit_VII and At1g08380 and lcl_NC_044378.1_prot_XP_030481388.1_1744 and At1g31330 and At1g55670 and At2g46820 and lcl_NC_044371.1_prot_XP_030491785.1_4679 and lcl_NC_044376.1_prot_XP_030507570.1_1938 and At4g12800 and At4g28750 and At5g64040) | -
PSI_h: photosystem I | Oxidized ferredoxin + Photon + Reduced plastocyanin → Reduced ferredoxin + Oxidized plastocyanin | chloroplast | 1.97.1.12 | (psaB_photosystem_I_P700_apoprotein_A2 and psaA_photosystem_I_P700_apoprotein_A1 and psaI_photosystem_I_subunit_VIII and psaJ_photosystem_I_subunit_IX and psaC_photosystem_I_subunit_VII and lcl_NC_044376.1_prot_XP_030507570.1_1938 and At1g08380 and lcl_NC_044378.1_prot_XP_030481388.1_1744 and At1g31330 and lcl_NC_044371.1_prot_XP_030491785.1_4679 and At1g55670 and At2g20260 and At2g46820 and At4g12800 and At5g64040) or (psaB_photosystem_I_P700_apoprotein_A2 and psaA_photosystem_I_P700_apoprotein_A1 and psaI_photosystem_I_subunit_VIII and psaJ_photosystem_I_subunit_IX and psaC_photosystem_I_subunit_VII and lcl_NC_044376.1_prot_XP_030507570.1_1938 and At1g08380 and lcl_NC_044378.1_prot_XP_030481388.1_1744 and At1g31330 and At1g55670 and At2g20260 and At2g46820 and lcl_NC_044371.1_prot_XP_030491785.1_4679 and At4g12800 and At5g64040) or (psaB_photosystem_I_P700_apoprotein_A2 and psaA_photosystem_I_P700_apoprotein_A1 and psaI_photosystem_I_subunit_VIII and psaJ_photosystem_I_subunit_IX and psaC_photosystem_I_subunit_VII and lcl_NC_044376.1_prot_XP_030507570.1_1938 and At1g08380 and lcl_NC_044378.1_prot_XP_030481388.1_1744 and At1g31330 and lcl_NC_044371.1_prot_XP_030491785.1_4679 and At1g55670 and At2g46820 and At4g12800 and At4g28750 and At5g64040) or (psaB_photosystem_I_P700_apoprotein_A2 and psaA_photosystem_I_P700_apoprotein_A1 and psaI_photosystem_I_subunit_VIII and psaJ_photosystem_I_subunit_IX and psaC_photosystem_I_subunit_VII and At1g08380 and lcl_NC_044378.1_prot_XP_030481388.1_1744 and At1g31330 and lcl_NC_044371.1_prot_XP_030491785.1_4679 and At1g55670 and At2g20260 and At2g46820 and lcl_NC_044376.1_prot_XP_030507570.1_1938 and At4g12800 and At5g64040) or (psaB_photosystem_I_P700_apoprotein_A2 and psaA_photosystem_I_P700_apoprotein_A1 and psaI_photosystem_I_subunit_VIII and psaJ_photosystem_I_subunit_IX and psaC_photosystem_I_subunit_VII and lcl_NC_044376.1_prot_XP_030507570.1_1938 and At1g08380 and lcl_NC_044378.1_prot_XP_030481388.1_1744 and At1g31330 and At1g55670 and At2g46820 and lcl_NC_044371.1_prot_XP_030491785.1_4679 and At4g12800 and At4g28750 and At5g64040) or (psaB_photosystem_I_P700_apoprotein_A2 and psaA_photosystem_I_P700_apoprotein_A1 and psaI_photosystem_I_subunit_VIII and psaJ_photosystem_I_subunit_IX and psaC_photosystem_I_subunit_VII and At1g08380 and lcl_NC_044378.1_prot_XP_030481388.1_1744 and At1g31330 and At1g55670 and At2g20260 and At2g46820 and lcl_NC_044371.1_prot_XP_030491785.1_4679 and lcl_NC_044376.1_prot_XP_030507570.1_1938 and At4g12800 and At5g64040) or (psaB_photosystem_I_P700_apoprotein_A2 and psaA_photosystem_I_P700_apoprotein_A1 and psaI_photosystem_I_subunit_VIII and psaJ_photosystem_I_subunit_IX and psaC_photosystem_I_subunit_VII and At1g08380 and lcl_NC_044378.1_prot_XP_030481388.1_1744 and At1g31330 and lcl_NC_044371.1_prot_XP_030491785.1_4679 and At1g55670 and At2g46820 and lcl_NC_044376.1_prot_XP_030507570.1_1938 and At4g12800 and At4g28750 and At5g64040) or (psaB_photosystem_I_P700_apoprotein_A2 and psaA_photosystem_I_P700_apoprotein_A1 and psaI_photosystem_I_subunit_VIII and psaJ_photosystem_I_subunit_IX and psaC_photosystem_I_subunit_VII and At1g08380 and lcl_NC_044378.1_prot_XP_030481388.1_1744 and At1g31330 and At1g55670 and At2g46820 and lcl_NC_044371.1_prot_XP_030491785.1_4679 and lcl_NC_044376.1_prot_XP_030507570.1_1938 and At4g12800 and At4g28750 and At5g64040) | -
R00644: L-ascorbate:hydrogen-peroxide oxidoreductase | Hydrogen peroxide + Ascorbate → 2 H2O, water + Dehydroascorbate | chloroplast | 1.11.1.11 | LOC115707840 or lcl_NC_044370.1_prot_XP_030491786.1_1981 or lcl_NC_044370.1_prot_XP_030491794.1_1980 or lcl_NC_044370.1_prot_XP_030491802.1_1982 | -
PSII_h: photosystem II | 2 H2O, water [chloroplast] + 4 H+, proton [chloroplast] + 4 Photon [chloroplast] + 2 Plastoquinone-9 [chloroplast] → O2, oxygen [chloroplast] + 2 Plastoquinol-9 [chloroplast] + 4 H+, proton [thylakoidLumen] | several | 1.10.3.9 | (psbA_photosystem_II_protein_D1 and psbK_photosystem_II_protein_K and psbI_photosystem_II_protein_I and psbM_photosystem_II_protein_M and psbD_photosystem_II_protein_D2 and psbC_photosystem_II_CP43_chlorophyll_apoprotein and lhbA_LhbA and psbJ_photosystem_II_protein_J and psbL_photosystem_II_protein_L and psbF_photosystem_II_cytochrome_b559_beta_subunit and psbE_photosystem_II_cytochrome_b559_alpha_subunit and psbB_PsbB and psbT_photosystem_II_protein_T and psbN_photosystem_II_protein_N and psbH_photosystem_II_phosphoprotein and At1g06680 and At1g44575 and At1g67740 and lcl_NC_044371.1_prot_XP_030489764.1_3220 and At2g06520 and At2g30570 and At3g21055 and lcl_NC_044373.1_prot_XP_030496367.1_2779 and At4g05180) or (psbA_photosystem_II_protein_D1 and psbK_photosystem_II_protein_K and psbI_photosystem_II_protein_I and psbM_photosystem_II_protein_M and psbD_photosystem_II_protein_D2 and psbC_photosystem_II_CP43_chlorophyll_apoprotein and lhbA_LhbA and psbJ_photosystem_II_protein_J and psbL_photosystem_II_protein_L and psbF_photosystem_II_cytochrome_b559_beta_subunit and psbE_photosystem_II_cytochrome_b559_alpha_subunit and psbB_PsbB and psbT_photosystem_II_protein_T and psbN_photosystem_II_protein_N and psbH_photosystem_II_phosphoprotein and At1g06680 and At1g44575 and At1g67740 and lcl_NC_044371.1_prot_XP_030489764.1_3220 and At2g06520 and At2g30570 and At3g21055 and lcl_NC_044373.1_prot_XP_030496367.1_2779 and At4g21280) or (psbA_photosystem_II_protein_D1 and psbK_photosystem_II_protein_K and psbI_photosystem_II_protein_I and psbM_photosystem_II_protein_M and psbD_photosystem_II_protein_D2 and psbC_photosystem_II_CP43_chlorophyll_apoprotein and lhbA_LhbA and psbJ_photosystem_II_protein_J and psbL_photosystem_II_protein_L and psbF_photosystem_II_cytochrome_b559_beta_subunit and psbE_photosystem_II_cytochrome_b559_alpha_subunit and psbB_PsbB and psbT_photosystem_II_protein_T and psbN_photosystem_II_protein_N and psbH_photosystem_II_phosphoprotein and At1g06680 and At1g44575 and At1g67740 and lcl_NC_044371.1_prot_XP_030489764.1_3220 and At2g06520 and At2g30570 and At3g21055 and At4g05180 and lcl_NC_044373.1_prot_XP_030496367.1_2779) or (psbA_photosystem_II_protein_D1 and psbK_photosystem_II_protein_K and psbI_photosystem_II_protein_I and psbM_photosystem_II_protein_M and psbD_photosystem_II_protein_D2 and psbC_photosystem_II_CP43_chlorophyll_apoprotein and lhbA_LhbA and psbJ_photosystem_II_protein_J and psbL_photosystem_II_protein_L and psbF_photosystem_II_cytochrome_b559_beta_subunit and psbE_photosystem_II_cytochrome_b559_alpha_subunit and psbB_PsbB and psbT_photosystem_II_protein_T and psbN_photosystem_II_protein_N and psbH_photosystem_II_phosphoprotein and At1g06680 and At1g44575 and At1g67740 and lcl_NC_044371.1_prot_XP_030489764.1_3220 and At2g06520 and At2g30570 and At3g21055 and At4g21280 and lcl_NC_044373.1_prot_XP_030496367.1_2779) | -
R03186: rxn02280 | 2 Monodehydroascorbate ⇌ Ascorbate + Dehydroascorbate | chloroplast | 1.11.1.11 | LOC115707840 or lcl_NC_044370.1_prot_XP_030491786.1_1981 or lcl_NC_044370.1_prot_XP_030491794.1_1980 or lcl_NC_044370.1_prot_XP_030491802.1_1982 | -
R09540: L-ascorbate peroxidase | Hydrogen peroxide + 2 Ascorbate → 2 H2O, water + 2 Monodehydroascorbate | chloroplast | 1.11.1.11 | LOC115707840 or lcl_NC_044370.1_prot_XP_030491786.1_1981 or lcl_NC_044370.1_prot_XP_030491794.1_1980 or lcl_NC_044370.1_prot_XP_030491802.1_1982 | -